Path2Models BMID000000142707: Ascorbate and aldarate metabolism
Organism: Clostridium thermocellum (strain DSM 1313 / LMG 6656 / LQ8)
1 reaction and 1 gene.
The model assigns no subsystems; reactions are grouped by the KEGG pathway of their KEGG reaction, so a group may be only a fragment of its pathway. Arrows are two-way because the pipeline did not curate directions.

reaction | equation | compartment | EC | gene rule | PMID
MNXR24865_i: UDP-glucose:NAD+ 6-oxidoreductase | H2O + UDP-D-glucose(2-) + 2 NAD(+) ⇌ 3 H(+) + 2 NADH(2-) + UDP-alpha-D-glucuronate(3-) | intracellular | 1.1.1.22 | Clo1313_0901 | -